One subsystem of Model Exported from COBRA Toolbox (emilpaulitz/PCM), a genome-scale metabolic model of an organism or community that the file does not name: 10 reactions and 3 genes.

reaction | equation | compartment | EC | gene rule | PMID
Phosphoglucomutase | beta-D-glucose 6-phosphate + 0.0396092 prot_G01426 -> Glucose 1-phosphate | chloroplast | 5.4.2.2 | ATBur_0_5G50720 | -
Phosphoglucomutase (reversible) | Glucose 1-phosphate + 0.116774 prot_G01426 -> beta-D-glucose 6-phosphate | chloroplast | 5.4.2.2 | ATBur_0_5G50720 | -
alpha-D-glucose 1,6-phosphomutase | 2 H+, proton + Glucose 1-phosphate + 0.116774 prot_G01426 -> D-Glucose 6-phosphate | chloroplast | 5.4.2.2 | ATBur_0_5G50720 | -
alpha-D-glucose 1,6-phosphomutase (reversible) | D-Glucose 6-phosphate + 0.0396092 prot_G01426 -> 2 H+, proton + Glucose 1-phosphate | chloroplast | 5.4.2.2 | ATBur_0_5G50720 | -
UDPG pyrophosphorylase | Uridine triphosphate + H+, proton + Glucose 1-phosphate + 0.0365105 prot_G00883 -> Diphosphate, Pyrophosphate + UDP-Glucose | chloroplast | 2.7.7.9 | ATBur_0_3G51180 | -
UDPG pyrophosphorylase (reversible) | Diphosphate, Pyrophosphate + UDP-Glucose + 0.0365105 prot_G00883 -> Uridine triphosphate + H+, proton + Glucose 1-phosphate | chloroplast | 2.7.7.9 | ATBur_0_3G51180 | -
UDP-glucose:D-fructose-6-phosphate 2-alpha-D-glucosyltransferase | UDP-Glucose + D-Fructose 6-phosphate + 0.44804 prot_standard -> Uridine diphosphate + H+, proton + Sucrose 6'-phosphate | chloroplast | 2.4.1.14 | - | -
sucrose-6F-phosphate phosphohydrolase | H2O, water + Sucrose 6'-phosphate + 0.44804 prot_standard -> Orthophosphate + 2 H+, proton + Sucrose | chloroplast | 3.1.3.24 | - | -
alpha-D-Glucose 6-phosphate ketol-isomerase | alpha-D-Glucose 6-phosphate + 0.00466817 prot_G01130 -> D-Fructose 6-phosphate | chloroplast | 5.3.1.9 | ATBur_0_4G31710 | -
alpha-D-Glucose 6-phosphate ketol-isomerase (reversible) | D-Fructose 6-phosphate + 0.0239154 prot_G01130 -> alpha-D-Glucose 6-phosphate | chloroplast | 5.3.1.9 | ATBur_0_4G31710 | -

Genes: ATBur_0_5G50720, ATBur_0_4G31710, ATBur_0_3G51180

Subsystem: MetaCyc:sucrose biosynthesis II